Cysteine Metabolism in Ruminococcus flavefaciens MC2020
Subsystem of EMBL GEMs Ruminococcus flavefaciens MC2020, a genome-scale metabolic model of Ruminococcus flavefaciens MC2020. It holds 12 reactions and 12 genes.
The model file names no subsystems; reactions are grouped by the subsystem or pathway that their identifiers have in BiGG, VMH, KEGG or MetaCyc, so a group may be only a fragment of its pathway.

- Cys-Gly + H2O => L-Cysteine + Glycine in the cytosol. Alanyl aminopeptidase (cys-gly) (EC 3.4.13.18), encoded by WP_031560337.1.
- O-Acetyl-L-serine + Reduced thioredoxin + Thiosulfate <=> Acetate + L-Cysteine + H+ + Sulfite + Oxidized thioredoxin in the cytosol. Cysteine synthase  Thiosulfate (EC 2.5.1.47, 2.5.1.49, 4.2.99.8), encoded by WP_031561760.1.
- L-Cysteine + H2O => Hydrogen sulfide + Ammonium + Pyruvate in the cytosol. Cysteine Desulfhydrase (EC 4.4.1.8), encoded by WP_031562775.1.
- O-Acetyl-L-serine + Hydrogen sulfide => Acetate + L-Cysteine + H+ in the cytosol. Cysteine synthase (EC 2.5.1.65), encoded by WP_031561760.1 or WP_031561766.1 or WP_031562772.1 or WP_037329187.1.
- L-Cysteine => L-Alanine + Sulfur in the cytosol. Cysteine desulfurase, encoded by WP_031562225.1.
- O-Acetyl-L-serine + Hydrogen sulfide => Acetate + L-Cysteine in the cytosol. Cysteine synthase (EC 2.5.1.47, 2.5.1.65), encoded by WP_031561760.1.
- ATP + GTP + H2O + Sulfate => Adenosine 5'-phosphosulfate + GDP + Phosphate + Diphosphate in the cytosol. Sulfate adenyltransferase (EC 2.7.7.4), encoded by WP_028519684.1.
- Adenosine 5'-phosphosulfate + ATP => ADP + H+ + 3'-Phosphoadenylyl sulfate in the cytosol. Adenylyl-sulfate kinase (EC 2.7.1.25), encoded by WP_031559438.1.
- 3'-Phosphoadenylyl sulfate + Reduced thioredoxin => 2 H+ + Adenosine 3',5'-bisphosphate + Sulfite + Oxidized thioredoxin in the cytosol. Phosphoadenylyl-sulfate reductase (thioredoxin) (EC 1.8.4.8), encoded by WP_031561550.1 or WP_031562373.1.
- H2O + Adenosine 3',5'-bisphosphate => AMP + Phosphate in the cytosol. 3',5'-bisphosphate nucleotidase (EC 3.1.3.7), no gene assigned.
- Acetyl-CoA + L-Serine <=> O-Acetyl-L-serine + CoA in the cytosol. Serine O-acetyltransferase (EC 2.3.1.30), encoded by WP_031560596.1.
- O-Acetyl-L-serine + Thiosulfate => Acetate + S-Sulfo-L-cysteine in the cytosol. O-acetyl-L-serine sulfhydrylase (EC 2.5.1.47), encoded by WP_031561760.1.